AGORA2 Bacteroides fragilis CL07T00C01: ROS detoxification
Organism: Bacteroides fragilis CL07T00C01
3 reactions and 8 genes.

1. Superoxide Dismutase, EC 1.15.1.1
   2 proton + 2 superoxide -> Hydrogen peroxide + O2  (cytosol)
   Genes: HMPREF1055_RS20910

2. hydrogen peroxide reductase (thioredoxin), EC 1.11.1.7
   Hydrogen peroxide + Reduced thioredoxin -> 2 Water + Oxidized thioredoxin  (cytosol)
   Genes: HMPREF1055_RS21560 or HMPREF1055_RS18795 or HMPREF1055_RS11305 or HMPREF1055_RS14125 or HMPREF1055_RS02160

3. Hydrogen-Peroxide:Hydrogen-Peroxide Oxidoreductase Ec:1.11.1.6
   2 Hydrogen peroxide -> 2 Water + O2  (cytosol)
   Genes: (WP_005785885.1 or HMPREF1055_RS13940) or (HMPREF1055_RS13940 or WP_005785885.1)